Hyphomicrobium-nitrativorans (paromita98/RECONSTRUCTION-OF-GENOME-SCALE-METABOLIC-MODEL): L-homocysteine biosynthesis
Organism: Hyphomicrobium nitrativorans
4 reactions and 5 genes.

1. Acetyl-CoA:L-homoserine O-acetyltransferase (rxn01303_c0), EC 2.3.1.31
   Acetyl-CoA + L-Homoserine -> CoA + O-Acetyl-L-homoserine  (cytosol)
   Genes: NC_022997_1_618091_619221
   KEGG R01776; MetaNetX MNXR100736

2. O-acetyl-L-homoserine:methanethiol 3-amino-3-carboxypropyltransferase (rxn00453_c0), EC 2.5.1.49
   MTTL + O-Acetyl-L-homoserine -> H+ + L-Methionine + Acetate  (cytosol)
   Genes: NC_022997_1_3012653_3011394 or NC_022997_1_465490_464360
   KEGG R00651; MetaNetX MNXR95634

3. O-acetyl-L-homoserine:hydrogen sulfide S-(3-amino-3-carboxypropyl)transferase (rxn00952_c0), EC 2.5.1.49
   O-Acetyl-L-homoserine + H2S -> Acetate + Homocysteine  (cytosol)
   Genes: NC_022997_1_3012653_3011394 or NC_022997_1_465490_464360
   KEGG R01287; MetaNetX MNXR95631

4. O3-acetyl-L-serine:thiosulfate 2-amino-2-carboxyethyltransferase (reducing, L-cysteine-forming) (rxn05733_c0), EC 2.5.1.49
   O-Acetyl-L-serine + H2S2O3 + trdrd -> H+ + Acetate + Sulfite + L-Cysteine + trdox  (cytosol)
   Genes: NC_022997_1_2831037_2830120 or NC_022997_1_3012653_3011394 or NC_022997_1_465490_464360 or NC_022997_1_679587_680510
   KEGG R04859; MetaNetX MNXR95636